A KEGG organism pathway
Organism: Burkholderia humptydooensis MSMB43 (Prokaryotes > Bacteria > Betaproteobacteria > Burkholderia)
Genes are placed on KEGG's reference pathway by orthology. The organism may not use every step.

[Reaction sequence 1]
1) L-Serine <=> O-Acetyl-L-serine. L-Serine + Acetyl-CoA <=> O-Acetyl-L-serine + CoA (R00586, EC 2.3.1.30). Catalysed by serine O-acetyltransferase: AQ610_07050, AQ610_19695, AQ610_23985.
2) O-Acetyl-L-serine + Hydrogen sulfide => L-Cysteine. O-Acetyl-L-serine + Hydrogen sulfide <=> L-Cysteine + Acetate (R00897, EC 2.5.1.47). Catalysed by cysteine synthase: AQ610_25460, AQ610_28805.

[Reaction sequence 2 (genes listed for only part of it)]
1) L-Aspartate => 4-Phospho-L-aspartate. ATP + L-Aspartate <=> ADP + 4-Phospho-L-aspartate (R00480, EC 2.7.2.4). Catalysed by aspartate kinase: AQ610_07095.
2) 4-Phospho-L-aspartate => L-Aspartate 4-semialdehyde. L-Aspartate 4-semialdehyde + Orthophosphate + NADP+ <=> 4-Phospho-L-aspartate + NADPH + H+ (R02291, EC 1.2.1.11). Catalysed by aspartate-semialdehyde dehydrogenase: AQ610_22125.
3) L-Aspartate 4-semialdehyde <=> L-Homoserine. L-Homoserine + NAD+ <=> L-Aspartate 4-semialdehyde + NADH + H+ (R01773, EC 1.1.1.3). Catalysed by homoserine dehydrogenase: AQ610_08255. Alternatively: L-Homoserine + NADP+ <=> L-Aspartate 4-semialdehyde + NADPH + H+ (R01775, EC 1.1.1.3). Catalysed by homoserine dehydrogenase: AQ610_08255.
4) L-Homoserine <=> O-Succinyl-L-homoserine. Succinyl-CoA + L-Homoserine <=> CoA + O-Succinyl-L-homoserine (R01777, EC 2.3.1.46). Catalysed by homoserine O-acetyltransferase/O-succinyltransferase: metX (AQ610_17865).
5) O-Succinyl-L-homoserine => L-Cystathionine. Reaction R03260. No gene is listed for this step.
6) From the product of step 3: L-Homoserine => O-Phospho-L-homoserine. Reaction R01771. No gene is listed for this step.
7) O-Phospho-L-homoserine => L-Cystathionine. Reaction R13363. No gene is listed for this step.
8) L-Cystathionine => L-Homocysteine. L-Cystathionine + H2O <=> L-Homocysteine + Ammonia + Pyruvate (R01286, EC 4.4.1.13). Catalysed by cysteine-S-conjugate beta-lyase: AQ610_08630.
9) L-Homocysteine => L-Methionine. 5-Methyltetrahydrofolate + L-Homocysteine <=> Tetrahydrofolate + L-Methionine (R00946, EC 2.1.1.13). Catalysed by 5-methyltetrahydrofolate--homocysteine methyltransferase: AQ610_16760, AQ610_16765. Alternatively: 5-Methyltetrahydropteroyltri-L-glutamate + L-Homocysteine <=> Tetrahydropteroyltri-L-glutamate + L-Methionine (R04405, EC 2.1.1.14). Catalysed by 5-methyltetrahydropteroyltriglutamate--homocysteine methyltransferase: AQ610_05195.

[Reaction sequence 3 (genes listed for only part of it)]
1) L-Methionine => S-Adenosyl-L-methionine. Orthophosphate + Diphosphate + S-Adenosyl-L-methionine <=> ATP + L-Methionine + H2O (R00177, EC 2.5.1.6). Catalysed by S-adenosylmethionine synthetase: AQ610_17780.
2) S-Adenosyl-L-methionine => S-Adenosyl-L-homocysteine. S-Adenosyl-L-methionine + DNA cytosine <=> S-Adenosyl-L-homocysteine + 5-Methylcytosine in DNA (R04858, EC 2.1.1.37). Catalysed by DNA (cytosine-5)-methyltransferase 1: AQ610_02765, AQ610_29305.
3) S-Adenosyl-L-homocysteine => L-Homocysteine. S-Adenosyl-L-homocysteine + H2O <=> Adenosine + L-Homocysteine (R00192, EC 3.13.2.1). Catalysed by adenosylhomocysteinase: AQ610_01145.
4) L-Serine + L-Homocysteine => L-Cystathionine. Reaction R01290. No gene is listed for this step.

[Further reactions]
* S-Adenosylmethioninamine => 5'-Methylthioadenosine. S-Adenosylmethioninamine + Putrescine <=> 5'-Methylthioadenosine + Spermidine (R01920, EC 2.5.1.16). Catalysed by spermidine synthase: AQ610_03140, AQ610_24890.
* 5'-Methylthioadenosine => 5-Methylthio-D-ribose. 5'-Methylthioadenosine + H2O <=> Adenine + 5-Methylthio-D-ribose (R01401, EC 3.2.2.9). Catalysed by adenosylhomocysteine nucleosidase: AQ610_11045.
* 5'-Methylthioadenosine => S-Methyl-5-thio-D-ribose 1-phosphate. 5'-Methylthioadenosine + Orthophosphate <=> Adenine + S-Methyl-5-thio-D-ribose 1-phosphate (R01402, EC 2.4.2.28). Catalysed by purine-nucleoside/S-methyl-5'-thioadenosine phosphorylase / adenosine deaminase: AQ610_08580.
* 4-Methylthio-2-oxobutanoic acid => L-Methionine. 4-Methylthio-2-oxobutanoic acid + L-Glutamate <=> L-Methionine + 2-Oxoglutarate (R07396, EC 2.6.1.57). Catalysed by aromatic-amino-acid transaminase: AQ610_21405, AQ610_26670.
* S-Adenosyl-L-homocysteine => S-Ribosyl-L-homocysteine. S-Adenosyl-L-homocysteine + H2O <=> S-Ribosyl-L-homocysteine + Adenine (R00194, EC 3.2.2.9). Catalysed by adenosylhomocysteine nucleosidase: AQ610_11045.
* L-Methionine => Methanethiol. L-Methionine + H2O <=> Methanethiol + Ammonia + 2-Oxobutanoate (R00654, EC 4.4.1.11). Catalysed by methionine-gamma-lyase: AQ610_26095.
* Methanethiol => L-Methionine. O-Acetyl-L-homoserine + Methanethiol <=> L-Methionine + Acetate (R00651, EC 2.5.1.49). Catalysed by O-acetylhomoserine (thiol)-lyase: AQ610_20585.
* 5'-Methylthioadenosine => 5'-S-Methyl-5'-thioinosine. 5'-Methylthioadenosine + H2O <=> 5'-S-Methyl-5'-thioinosine + Ammonia (R09660, EC 3.5.4.31). Catalysed by 5-methylthioadenosine/S-adenosylhomocysteine deaminase: AQ610_08970.
* 5'-S-Methyl-5'-thioinosine => S-Methyl-5-thio-D-ribose 1-phosphate. 5'-S-Methyl-5'-thioinosine + Orthophosphate <=> Hypoxanthine + S-Methyl-5-thio-D-ribose 1-phosphate (R09668, EC 2.4.2.44). Catalysed by 5'-methylthioinosine phosphorylase: AQ610_30830.
* S-Adenosyl-L-methionine => N-Acyl-L-homoserine lactone + 5'-Methylthioadenosine. Acyl-[acyl-carrier protein] + S-Adenosyl-L-methionine <=> Acyl-carrier protein + 5'-Methylthioadenosine + N-Acyl-L-homoserine lactone (R08940, EC 2.3.1.184). Catalysed by acyl homoserine lactone synthase: AQ610_19425, AQ610_26240; acyl homoserine lactone synthase: AQ610_22930.
* S-Inosyl-L-homocysteine => S-Adenosyl-L-homocysteine. S-Adenosyl-L-homocysteine + H2O <=> S-Inosyl-L-homocysteine + Ammonia (R00193, EC 3.5.4.28). Catalysed by 5-methylthioadenosine/S-adenosylhomocysteine deaminase: AQ610_08970.
* L-Homoserine => O-Acetyl-L-homoserine. Acetyl-CoA + L-Homoserine <=> CoA + O-Acetyl-L-homoserine (R01776, EC 2.3.1.31). Catalysed by homoserine O-acetyltransferase/O-succinyltransferase: metX.
* O-Acetyl-L-homoserine => L-Homocysteine. O-Acetyl-L-homoserine + Hydrogen sulfide <=> L-Homocysteine + Acetate (R01287, EC 2.5.1.49). Catalysed by O-acetylhomoserine (thiol)-lyase: AQ610_20585.
* O-Acetyl-L-homoserine => L-Homocysteine. O-Acetyl-L-homoserine + Thiosulfate + Thioredoxin + H+ <=> L-Homocysteine + Sulfite + Thioredoxin disulfide + Acetate (R02026). Catalysed by O-acetylhomoserine (thiol)-lyase: AQ610_20585.
* 2-Oxobutanoate <=> (S)-2-Aminobutanoate. (S)-2-Aminobutanoate + 2-Oxoglutarate <=> 2-Oxobutanoate + L-Glutamate (R10991, EC 2.6.1.42). Catalysed by branched-chain amino acid aminotransferase: AQ610_15145, AQ610_29495.
* (S)-2-Aminobutanoate => gamma-L-Glutamyl-L-2-aminobutyrate. ATP + L-Glutamate + (S)-2-Aminobutanoate <=> ADP + Orthophosphate + gamma-L-Glutamyl-L-2-aminobutyrate (R10993, EC 6.3.2.2). Catalysed by glutamate---cysteine ligase: AQ610_16505, AQ610_18145.
* gamma-L-Glutamyl-L-2-aminobutyrate => Ophthalmate. ATP + gamma-L-Glutamyl-L-2-aminobutyrate + Glycine <=> ADP + Orthophosphate + Ophthalmate (R10994, EC 6.3.2.3). Catalysed by glutathione synthase: AQ610_16500.
* O-Succinyl-L-homoserine => L-Homocysteine. O-Succinyl-L-homoserine + Hydrogen sulfide <=> L-Homocysteine + Succinate (R01288, EC 2.5.1.-). Catalysed by O-succinylhomoserine sulfhydrylase: AQ610_22185.
* L-Cysteine <=> Pyruvate. L-Cysteine + H2O <=> Hydrogen sulfide + Pyruvate + Ammonia (R00782, EC 4.4.1.13). Catalysed by cysteine-S-conjugate beta-lyase: AQ610_08630.
* Mercaptopyruvate => Pyruvate. Mercaptopyruvate + Thioredoxin <=> Hydrogen sulfide + Pyruvate + Thioredoxin disulfide (R03105, EC 2.8.1.2). Catalysed by thiosulfate/3-mercaptopyruvate sulfurtransferase: AQ610_28925.
* L-Cystine => Thiocysteine. L-Cystine + H2O <=> Pyruvate + Ammonia + Thiocysteine (R02408, EC 4.4.1.13). Catalysed by cysteine-S-conjugate beta-lyase: AQ610_08630.
* L-Serine => Dehydroalanine. L-Serine <=> Dehydroalanine + H2O (R00590, EC 4.3.1.17). Catalysed by L-serine dehydratase: AQ610_00760, AQ610_23855.
* O-Phospho-L-serine <=> 3-Phosphonooxypyruvate. O-Phospho-L-serine + 2-Oxoglutarate <=> 3-Phosphonooxypyruvate + L-Glutamate (R04173, EC 2.6.1.52). Catalysed by phosphoserine aminotransferase: AQ610_05560.
* 3-Phosphonooxypyruvate <=> 3-Phospho-D-glycerate. 3-Phospho-D-glycerate + NAD+ <=> 3-Phosphonooxypyruvate + NADH + H+ (R01513, EC 1.1.1.95). Catalysed by D-3-phosphoglycerate dehydrogenase / 2-oxoglutarate reductase: AQ610_12875, AQ610_18035, AQ610_18885.
* O-Phospho-L-serine => L-Cysteine. O-Phospho-L-serine + Hydrogen sulfide <=> L-Cysteine + Orthophosphate (R07274, EC 2.5.1.47). Catalysed by cysteine synthase: AQ610_25460, AQ610_28805.
* 1-Aminocyclopropane-1-carboxylate => 2-Oxobutanoate. 1-Aminocyclopropane-1-carboxylate + H2O <=> 2-Oxobutanoate + Ammonia (R00997, EC 3.5.99.7). Catalysed by 1-aminocyclopropane-1-carboxylate deaminase: AQ610_24095.
* O-Acetyl-L-serine => S-Sulfo-L-cysteine. O-Acetyl-L-serine + Thiosulfate <=> S-Sulfo-L-cysteine + Acetate (R03132, EC 2.5.1.144). Catalysed by S-sulfo-L-cysteine synthase (O-acetyl-L-serine-dependent): AQ610_05620.
* L-Methionine S-oxide => L-Methionine. L-Methionine + Thioredoxin disulfide + H2O <=> L-Methionine S-oxide + Thioredoxin (R02025, EC 1.8.4.14). Catalysed by L-methionine (R)-S-oxide reductase: AQ610_06185.
* (2R)-3-Sulfolactate <=> 3-Sulfopyruvate. (2R)-3-Sulfolactate + NAD+ <=> 3-Sulfopyruvate + NADH + H+ (R07136, EC 1.1.1.37). Catalysed by malate dehydrogenase: AQ610_22035.

Name of this pathway: Cysteine and methionine metabolism - Burkholderia humptydooensis MSMB43
KEGG pathway bud00270
Class: Metabolism > Amino acid metabolism

[Modules complete in this genome]
* Cysteine biosynthesis, serine => cysteine (M00021)
